One subsystem of Generated by homology with MetaCyc database (JunGeng/Microbiota-D3), a genome-scale metabolic model of Granulicatella elegans ATCC 700633: 3 reactions and 3 genes.

1. acetate kinase, EC 2.7.2.1
   acetate + ATP ⇌ acetyl phosphate + ADP  (system)
   Genes: WP_006703858.1
   Rhea 11355; KEGG R00315

2. phosphate acetyltransferase;phosphotransacetylase, EC 2.3.1.8
   acetyl-CoA + phosphate ⇌ acetyl phosphate + CoA  (system)
   Genes: WP_006703016.1
   Rhea 19524; KEGG R00230

3. pyruvate dehydrogenase
   CoA + NAD+ + pyruvate → acetyl-CoA + CO2 + NADH  (system)
   Genes: WP_006702449.1
   Rhea 28042; KEGG R00209

Subsystem: pyruvate fermentation to acetate II